Purine metabolism in an organism or community that the file does not name
Subsystem of Chryseobacterium_0 (cgj-tang/MAMBO_MCMC_run), a genome-scale metabolic model of an organism or community that the file does not name. It holds 52 reactions and 42 genes.
The model file names no subsystems; reactions are grouped by the subsystem or pathway that their identifiers have in BiGG, VMH, KEGG or MetaCyc, so a group may be only a fragment of its pathway.

- ATP + Sulfate + H+ <=> PPi + APS in the cytosol_0. ATP:sulfate adenylyltransferase (EC 2.7.7.4), encoded by (kb|g.1984.peg.995) or (kb|g.1984.peg.2).
- ATP + GTP <=> AMP + Guanosine 5'-triphosphate,3'-diphosphate in the cytosol_0. ATP:GTP 3'-pyrophosphotransferase (EC 2.7.6.5), encoded by kb|g.1984.peg.2822.
- H2O + Guanosine 3',5'-bis(diphosphate) => PPi + GDP in the cytosol_0. Guanosine-3',5'-bis(diphosphate) 3'-pyrophosphohydrolase (EC 3.1.7.2), encoded by (kb|g.1984.peg.2390) or (kb|g.1984.peg.2822).
- ADP + trdrd => H2O + dADP + trdox in the cytosol_0. Ribonucleotide reductase: ADP (EC 1.17.4.1), encoded by (kb|g.1984.peg.1043) or (kb|g.1984.peg.1773).
- ATP + dADP <=> ADP + dATP in the cytosol_0. ATP:nucleoside-diphosphate phosphatransferase (EC 2.7.4.6), encoded by kb|g.1984.peg.2194.
- ATP + dAMP <=> ADP + dADP in the cytosol_0. ATP:AMP phosphotransferase (EC 2.7.4.11, 2.7.4.3), encoded by kb|g.1984.peg.1595.
- ATP + L-Aspartate + 5'-Phosphoribosyl-4-carboxy-5-aminoimidazole => ADP + Phosphate + 2 H+ + SAICAR in the cytosol_0. 1-(5-Phosphoribosyl)-5-amino-4-carboxyimidazole:L-aspartate ligase (EC 6.3.2.6), encoded by kb|g.1984.peg.1127.
- SAICAR <=> Fumarate + AICAR in the cytosol_0. 1-(5'-Phosphoribosyl)-5-amino-4-(N-succinocarboxamide)-imidazole (EC 4.3.2.2), encoded by kb|g.1984.peg.4311.
- Adenylosuccinate <=> AMP + Fumarate in the cytosol_0. N6-(1,2-Dicarboxyethyl)AMP AMP-lyase (EC 4.3.2.2), encoded by kb|g.1984.peg.4311.
- 10-Formyltetrahydrofolate + AICAR <=> Tetrahydrofolate + FAICAR in the cytosol_0. 10-Formyltetrahydrofolate:5'-phosphoribosyl-5-amino-4- (EC 2.1.2.3), encoded by (kb|g.1984.peg.2637) and (kb|g.1984.peg.2637).
- 10-Formyltetrahydrofolate + GAR <=> H+ + Tetrahydrofolate + N-Formyl-GAR in the cytosol_0. 10-Formyltetrahydrofolate:5'-phosphoribosylglycinamide (EC 2.1.2.2), encoded by kb|g.1984.peg.2558.
- H2O + ATP + L-Glutamine + N-Formyl-GAR => ADP + Phosphate + L-Glutamate + H+ + 5'-Phosphoribosylformylglycinamidine in the cytosol_0. 5'-Phosphoribosylformylglycinamide:L-glutamine amido-ligase (EC 6.3.5.3), encoded by unknown gene and (kb|g.1984.peg.4498) and (kb|g.1984.peg.4498).
- ATP + 5'-Phosphoribosylformylglycinamidine <=> ADP + Phosphate + H+ + AIR in the cytosol_0. 2-(Formamido)-N1-(5-phosphoribosyl)acetamidine cyclo-ligase (EC 6.3.3.1), encoded by kb|g.1984.peg.2352.
- H2O + IMP <=> FAICAR in the cytosol_0. IMP 1,2-hydrolase (decyclizing) (EC 2.1.2.3, 3.5.4.10), encoded by (kb|g.1984.peg.2637) and (kb|g.1984.peg.2637).
- Phosphate + H+ + Deoxyinosine <=> HYXN + deoxyribose-1-phosphate in the cytosol_0. Deoxyinosine:orthophosphate ribosyltransferase (EC 2.4.2.1, 2.4.2.4), encoded by (kb|g.1984.peg.4668) or (kb|g.1984.peg.462) or (kb|g.1984.peg.2016).
- PRPP + HYXN => PPi + IMP in the cytosol_0. IMP:pyrophosphate phosphoribosyltransferase (EC 2.4.2.8), encoded by kb|g.1984.peg.1986.
- H2O + NAD + IMP <=> NADH + H+ + XMP in the cytosol_0. IMP:NAD+ oxidoreductase (EC 1.1.1.205), encoded by kb|g.1984.peg.2526.
- H2O + ATP + L-Glutamine + XMP => PPi + AMP + L-Glutamate + H+ + GMP in the cytosol_0. Xanthosine-5'-phosphate:L-glutamine amido-ligase (AMP-forming) (EC 6.3.5.2), encoded by kb|g.1984.peg.2872.
- ATP + GMP <=> ADP + GDP in the cytosol_0. ATP:(d)GMP phosphotransferase (EC 2.7.4.8), encoded by kb|g.1984.peg.523.
- NADPH + 2 H+ + GMP => NADP + NH3 + IMP in the cytosol_0. NADH:guanosine-5'-phosphate oxidoreductase(deaminating) (EC 1.6.6.8, 1.7.1.7), encoded by kb|g.1984.peg.3799.
- GTP + L-Aspartate + IMP => Phosphate + GDP + 2 H+ + Adenylosuccinate in the cytosol_0. IMP:L-aspartate ligase (GDP-forming) (EC 6.3.4.4), encoded by (kb|g.1984.peg.3958) or (kb|g.1984.peg.4573) or (kb|g.1984.peg.1490).
- H2O + IMP => Phosphate + H+ + Inosine in the cytosol_0. Inosine 5'-monophosphate phosphohydrolase (EC 3.1.3.5, 3.1.3.99), encoded by (kb|g.1984.peg.3557) or (kb|g.1984.peg.3040).
- Phosphate + H+ + Inosine <=> HYXN + Ribose 1-phosphate in the cytosol_0. inosine:orthophosphate ribosyltransferase (EC 2.4.2.1, 2.4.2.15), encoded by (kb|g.1984.peg.4668) or (kb|g.1984.peg.462) or (kb|g.1984.peg.2016).
- Phosphate + H+ + Xanthosine <=> XAN + Ribose 1-phosphate in the cytosol_0. Xanthosine:orthophosphate ribosyltransferase (EC 2.4.2.-, 2.4.2.1), encoded by (kb|g.1984.peg.4668) or (kb|g.1984.peg.462) or (kb|g.1984.peg.2016).
- PRPP + XAN => PPi + XMP in the cytosol_0. XMP:pyrophosphate phosphoribosyltransferase (EC 2.4.2.22, 2.4.2.8), encoded by kb|g.1984.peg.1986.
- H2O + XMP => Phosphate + H+ + Xanthosine in the cytosol_0. Xanthosine 5'-phosphate phosphohydrolase (EC 3.1.3.5), encoded by (kb|g.1984.peg.3557) or (kb|g.1984.peg.3040).
- Phosphate + H+ + Adenosine <=> Adenine + Ribose 1-phosphate in the cytosol_0. Adenosine:orthophosphate ribosyltransferase (EC 2.4.2.1), encoded by (kb|g.1984.peg.4668) or (kb|g.1984.peg.462) or (kb|g.1984.peg.2016).
- PRPP + Adenine => PPi + AMP in the cytosol_0. AMP:pyrophosphate phosphoribosyltransferase (EC 2.4.2.7, 2.4.2.8), encoded by kb|g.1984.peg.3728.
- Phosphate + H+ + Deoxyadenosine <=> Adenine + deoxyribose-1-phosphate in the cytosol_0. Deoxyadenosine:orthophosphate ribosyltransferase (EC 2.4.2.1), encoded by (kb|g.1984.peg.4668) or (kb|g.1984.peg.462) or (kb|g.1984.peg.2016).
- Phosphate + H+ + Deoxyguanosine <=> Guanine + deoxyribose-1-phosphate in the cytosol_0. Deoxyguanosine:orthophosphate ribosyltransferase (EC 2.4.2.1, 2.4.2.4), encoded by (kb|g.1984.peg.4668) or (kb|g.1984.peg.462) or (kb|g.1984.peg.2016).
- PRPP + Guanine => PPi + GMP in the cytosol_0. GMP:pyrophosphate phosphoribosyltransferase (EC 2.4.2.22, 2.4.2.7, 2.4.2.8), encoded by kb|g.1984.peg.1986.
- H2O + GMP => Phosphate + H+ + Guanosine in the cytosol_0. Guanosine 5'-monophosphate phosphohydrolase (EC 3.1.3.5), encoded by (kb|g.1984.peg.3557) or (kb|g.1984.peg.3040).
- Phosphate + H+ + Guanosine <=> Guanine + Ribose 1-phosphate in the cytosol_0. guanosine:orthophosphate ribosyltransferase (EC 2.4.2.1, 2.4.2.15), encoded by (kb|g.1984.peg.4668) or (kb|g.1984.peg.462) or (kb|g.1984.peg.2016).
- ATP + IDP <=> ADP + ITP in the cytosol_0. ATP:nucleoside-diphosphate phosphatransferase (EC 2.7.4.6), encoded by kb|g.1984.peg.2194.
- H2O + L-Glutamine + PRPP => PPi + L-Glutamate + 5-Phosphoribosylamine in the cytosol_0. 5-Phosphoribosylamine:pyrophosphate phosphoribosyltransferase (EC 2.4.2.14), encoded by kb|g.1984.peg.1183.
- ATP + Glycine + 5-Phosphoribosylamine => ADP + Phosphate + H+ + GAR in the cytosol_0. 5-Phospho-D-ribosylamine:glycine ligase (ADP-forming) (EC 6.3.4.13), encoded by kb|g.1984.peg.2832.
- ATP + AMP <=> 2 ADP in the cytosol_0. ATP:AMP phosphotransferase (EC 2.7.4.3), encoded by kb|g.1984.peg.1595.
- H+ + 5'-Phosphoribosyl-4-carboxy-5-aminoimidazole => CO2 + AIR in the cytosol_0. 1-(5-Phospho-D-ribosyl)-5-amino-4-imidazolecarboxylate carboxy-lyase (EC 4.1.1.21), encoded by (kb|g.1984.peg.2670) or (kb|g.1984.peg.2375).
- GDP + trdrd => H2O + dGDP + trdox in the cytosol_0. Ribonucleotide reductase: GDP (EC 1.17.4.1), encoded by (kb|g.1984.peg.1043) or (kb|g.1984.peg.1773).
- ATP + dGMP <=> ADP + dGDP in the cytosol_0. ATP:(d)GMP phosphotransferase (EC 2.7.4.12, 2.7.4.8), encoded by kb|g.1984.peg.523.
- ATP + dGDP <=> ADP + dGTP in the cytosol_0. ATP:nucleoside-diphosphate phosphatransferase (EC 2.7.4.6), encoded by kb|g.1984.peg.2194.
- H2O + dGTP <=> H+ + Deoxyguanosine + Triphosphate in the cytosol_0. dGTP triphosphohydrolase (EC 3.1.5.1), encoded by (kb|g.1984.peg.4320) or (kb|g.1984.peg.1902).
- ATP + Deoxyguanosine <=> ADP + dGMP in the cytosol_0. ATP:deoxyguanosine 5'-phosphotransferase (EC 2.7.1.113), encoded by (kb|g.1984.peg.4036) and (kb|g.1984.peg.4036).
- H2O + dGMP => Phosphate + H+ + Deoxyguanosine in the cytosol_0. 2'-Deoxyguanosine 5'-monophosphate phosphohydrolase (EC 3.1.3.5), encoded by (kb|g.1984.peg.3557) or (kb|g.1984.peg.3040).
- H2O + AMP => Phosphate + H+ + Adenosine in the cytosol_0. Adenosine 5'-monophosphate phosphohydrolase (EC 3.1.3.5), encoded by (kb|g.1984.peg.3557) or (kb|g.1984.peg.3040).
- ATP + GDP <=> ADP + GTP in the cytosol_0. ATP:nucleoside-diphosphate phosphatransferase (EC 2.7.4.6), encoded by kb|g.1984.peg.2194.
- H2O + 2 H+ + Urea => CO2 + 2 NH3 in the cytosol_0. Urea amidohydrolase (EC 3.5.1.5), encoded by ((kb|g.1984.peg.3355) and (kb|g.1984.peg.3625) and (kb|g.1984.peg.3745) and (kb|g.1984.peg.3803)) or ((kb|g.1984.peg.3329) and (kb|g.1984.peg.3231) and (kb|g.1984.peg.3066)).
- H2O + ATP => ADP + Phosphate + H+ in the cytosol_0. ATP phosphohydrolase (protein-secreting) (EC 3.6.1.15, 3.6.1.3, 3.6.1.5), encoded by unknown gene.
- H+ + 5-Hydroxy-2-oxo-4-ureido-2,5-dihydro-1H-imidazole-5-carboxylate => CO2 + (R)-Allantoin in the cytosol_0. rxn04457, encoded by unknown gene.
- H+ + 5-Hydroxy-2-oxo-4-ureido-2,5-dihydro-1H-imidazole-5-carboxylate => CO2 + Allantoin in the cytosol_0. rxn04456 (EC 4.1.1.-), encoded by unknown gene.
- ATP + Deoxyadenosine <=> ADP + dAMP in the cytosol_0. ATP:deoxyadenosine 5'-phosphotransferase (EC 2.7.1.76), encoded by (kb|g.1984.peg.4036) and (kb|g.1984.peg.4036).
- H2O + dAMP => Phosphate + H+ + Deoxyadenosine in the cytosol_0. 2'-Deoxyadenosine 5'-monophosphate phosphohydrolase (EC 3.1.3.5), encoded by (kb|g.1984.peg.3557) or (kb|g.1984.peg.3040).

Genes: kb|g.1984.peg.2352, kb|g.1984.peg.4668, kb|g.1984.peg.462, kb|g.1984.peg.2016, kb|g.1984.peg.995, kb|g.1984.peg.2, kb|g.1984.peg.2637, kb|g.1984.peg.1986, kb|g.1984.peg.2194, kb|g.1984.peg.4036, kb|g.1984.peg.2822, kb|g.1984.peg.2390, kb|g.1984.peg.1043, kb|g.1984.peg.1773, kb|g.1984.peg.1595, kb|g.1984.peg.3557, kb|g.1984.peg.3040, kb|g.1984.peg.523, kb|g.1984.peg.4311, kb|g.1984.peg.1127, kb|g.1984.peg.4498, kb|g.1984.peg.2872, kb|g.1984.peg.1183, kb|g.1984.peg.2526, kb|g.1984.peg.3799, kb|g.1984.peg.2670, kb|g.1984.peg.2375, kb|g.1984.peg.3728, kb|g.1984.peg.3958, kb|g.1984.peg.4573, kb|g.1984.peg.1490, kb|g.1984.peg.2558, kb|g.1984.peg.4320, kb|g.1984.peg.1902, kb|g.1984.peg.2832, kb|g.1984.peg.3355, kb|g.1984.peg.3625, kb|g.1984.peg.3745, kb|g.1984.peg.3803, kb|g.1984.peg.3329, kb|g.1984.peg.3231, kb|g.1984.peg.3066